S1SBMLmodel (Benjamin-Reyes-S/MitoCore-curation-workflow): genome-scale metabolic model of Homo sapiens
File Mitocore_Preliminary_sampling_model.xml in the GitHub repository Benjamin-Reyes-S/MitoCore-curation-workflow.
This metabolic network is based on Recon 2 identifiers (https: //vmh.uni.lu). KEGG Ids can be found in the annotation.

The model has 1034 reactions, 704 metabolites and 390 genes. Metabolites by compartment: sMOMENT 260, cytosol 197, mitochondrion 175, external 70, extracellular space 1, autoPACMEN 1.

Subsystems (reactions, genes):
- Exchange and demand reactions: 332, 0
- FA synthesis - cytosolic: 55, 3
- Mitochondrial transporters - characterised: 53, 16
- FA metabolism: 39, 9
- Mitochondrial transporters - uncharacterised: 24, 0
- Glycolysis/gluconeogenesis: 23, 13
- Boundary Conditions - Misc: 19, 0
- Boundary Conditions - Biomarkers: 17, 0
- Cardiolipin synthesis: 16, 10
- TCA cycle: 16, 17
- Cytosolic misc: 15, 14
- Carnitine shuttle: 15, 12
- TCA cycle periphery: 14, 10
- Pentose phosphate pathway: 14, 7
- Folate mitochondrial: 13, 5
- Tryptophan Metabolism: 12, 8
- Folate cytosolic: 12, 5
- Haem Synthesis: 12, 8
- Valine degradation: 12, 10
- Alcohol metabolism: 11, 10
- Mitochondrial transport - diffusion / artificial: 11, 0
- Boundary conditions - nonessential amino acids: 11, 0
- Arginine degradation: 10, 8
- Boundary conditions - core: 10, 0
- Fatty acid elongation in mitochondria: 10, 2
- Cysteine degradation II: 10, 4
- Malate aspartate shuttle: 9, 6
- Lysine degradation (L-pipecolate pathway): 9, 4
- Serine and glycine biosynthesis: 9, 5
- Glycine degradation: 9, 6
- Boundary conditions - essential amino acids: 9, 0
- Isoleucine degradation: 8, 9
- Lysine degradation (saccharopine pathway): 8, 3
- Propanoate metabolism: 7, 6
- Methionine degradation: 7, 6
- Tyrosine degradation: 7, 6
- Leucine degradation: 7, 9
- Ornithine degradation (cytosolic): 6, 4
- ROS defense: 6, 5
- Glycine cleavage system (GCS): 6, 3
- Electron transport chain CV: 6, 18
- Proline synthesis: 5, 2
- Histidine degradation: 5, 4
- Urea Cycle: 5, 4
- Boundary conditions - alternative fuels: 5, 0
- Glycerol phosphate shuttle: 5, 3
- Cysteine degradation I: 4, 3
- GABA shunt: 4, 3
- Beta-alanine degradation: 4, 2
- Purine Nucleotide Cycle: 4, 4
- Glycolysis: 4, 6
- Glutamate degradation/synthesis: 4, 2
- Haem Degradation: 4, 4
- Creatine ATP buffer: 4, 3
- Reductive carboxylation: 4, 2
- Ketone bodies - degradation: 4, 2
- Gluconeogenesis: 3, 4
- Propanoate synthesis: 3, 2
- Methionine and Serine degradation: 3, 2
- Phenylalanine degradation: 3, 2
- Mitochondrial transport - lipids: 3, 13
- Boundary Conditions - Lipids: 3, 0
- Threonine and Methionine degradation: 3, 5
- Threonine degradation: 2, 2
- Citrulline biosynthesis: 2, 2
- NOS Signalling: 2, 1
- Glutathione degradation: 2, 3
- Tryptophan / Lysine Metabolism: 2, 4
- Glutamate degradation/synthesis - cytosolic: 2, 1
- Glutamine degradation: 2, 2
- Glutamine degradation - cytosolic: 2, 2
- Glutathione synthesis: 2, 2
- Ornithine degradation: 2, 1
- Electron transport chain CI: 2, 45
- Electron transport chain CII: 2, 3
- Electron transport chain CIII: 2, 11
- FA and ketone body metabolism / Ketogenesis: 2, 1
- Objective Function - ATP: 1, 0
- Objective Function - Heme: 1, 0
- Objective Function - Lipid synthesis: 1, 0
- Objective Function - Protein Synthesis: 1, 0
- Reductive carboxylation / Acetyl-CoA production for biosynthesis: 1, 1
- Butanoate metabolism: 1, 2
- Ketogenesis: 1, 1
- Cysteine degradation III: 1, 1
- Proline degradation: 1, 1
- Proline degradation/synthesis: 1, 1
- GABA shunt - transport: 1, 0
- Serine degradation: 1, 3
- Asparagine synthesis: 1, 1
- Asparagine degradation: 1, 1
- Beta-alanine synthesis: 1, 1
- Acetate production: 1, 1
- Reactions with no subsystem: 1, 0
- Electron transport chain CIV: 1, 19
- Ketogenesis / Leucine degradation: 1, 1
- Proline / ornithine degradation: 1, 1
- Glutamine synthesis: 1, 1